melibiose degradation in an organism or community that the file does not name
Subsystem of GCA_025147325.1 (dienerlab/2026_strain_course), a genome-scale metabolic model of an organism or community that the file does not name. It holds 31 reactions and 4 genes.

reaction | equation | compartment | EC | gene rule | PMID
rxn00819_c0: Galactosylglycerol galactohydrolase | H2O + Galactosylglycerol => Glycerol + Galactose | cytosol | 3.2.1.22 | CP102262_1_1373 or CP102262_1_1714 or CP102262_1_2877 or CP102262_1_947 | -
rxn00890_c0: 3-O-alpha-D-Galactosyl-1D-myo-inositol galactohydrolase | H2O + Galactinol => Galactose + L-Inositol | cytosol | 3.2.1.22 | CP102262_1_1373 or CP102262_1_1714 or CP102262_1_2877 or CP102262_1_947 | -
rxn00977_c0: Epimelibiose galactohydrolase | H2O + Epimelibiose => Galactose + D-Mannose | cytosol | 3.2.1.22 | CP102262_1_1373 or CP102262_1_1714 or CP102262_1_2877 or CP102262_1_947 | -
rxn02093_c0: Melibiitol galactohydrolase | H2O + Melibiitol => Galactose + Sorbitol | cytosol | 3.2.1.22 | CP102262_1_1373 or CP102262_1_1714 or CP102262_1_2877 or CP102262_1_947 | -
rxn02492_c0: D-Galactosyl-D-galactosyl-D-glucosyl-N-acylsphingosine | H2O + D-Galactosyl-D-galactosyl-D-glucosyl-N-acylsphingosine => Galactose + LacCer | cytosol | 3.2.1.22 | CP102262_1_1373 or CP102262_1_1714 or CP102262_1_2877 or CP102262_1_947 | -
rxn02596_c0: a-galactosidase (stachyose) | H2O + Stachyose => Galactose + Melitose | cytosol | 3.2.1.22 | CP102262_1_1373 or CP102262_1_1714 or CP102262_1_2877 or CP102262_1_947 | -
rxn00818_c0: Raffinose galactohydrolase | H2O + Melitose => Sucrose + Galactose | cytosol | 3.2.1.22 | CP102262_1_1373 or CP102262_1_1714 or CP102262_1_2877 or CP102262_1_947 | -
rxn15140_c0: Raffinose galactohydrolase | H2O + Melitose => Sucrose + beta D-Galactose | cytosol | 3.2.1.22 | CP102262_1_1373 or CP102262_1_1714 or CP102262_1_2877 or CP102262_1_947 | -
rxn15141_c0: Raffinose galactohydrolase | H2O + Melitose => Sucrose + alpha-D-Galactose | cytosol | 3.2.1.22 | CP102262_1_1373 or CP102262_1_1714 or CP102262_1_2877 or CP102262_1_947 | -
rxn02822_c0: alpha-galactosidase, putative / melibiase, putative / alpha-D-galactoside galactohydrolase, putative | H2O + Digalactosylceramide <=> Cerebroside + Galactose | cytosol | 3.2.1.22 | CP102262_1_1373 or CP102262_1_1714 or CP102262_1_2877 or CP102262_1_947 | -
rxn06701_c0: alpha-galactosidase, putative / melibiase, putative / alpha-D-galactoside galactohydrolase, putative | H2O + DGDG <=> Galactose + MGDG | cytosol | 3.2.1.22 | CP102262_1_1373 or CP102262_1_1714 or CP102262_1_2877 or CP102262_1_947 | -
rxn03838_c0: rxn03838 | H2O + Manninotriose => Galactose + Melibiose | cytosol | 3.2.1.22 | CP102262_1_1373 or CP102262_1_1714 or CP102262_1_2877 or CP102262_1_947 | -
rxn00817_c0: melibiose galactohydrolase | H2O + Melibiose => D-Glucose + Galactose | cytosol | 3.2.1.22 | CP102262_1_1373 or CP102262_1_1714 or CP102262_1_2877 or CP102262_1_947 | -
rxn15138_c0: alpha-D-galactosidase | H2O + Melibiose => beta-D-Glucose + alpha-D-Galactose | cytosol | 3.2.1.22 | CP102262_1_1373 or CP102262_1_1714 or CP102262_1_2877 or CP102262_1_947 | -
rxn15139_c0: melibiose galactohydrolase | H2O + Melibiose => ALPHA-D-GLUCOSE + alpha-D-Galactose | cytosol | 3.2.1.22 | CP102262_1_1373 or CP102262_1_1714 or CP102262_1_2877 or CP102262_1_947 | -
rxn11587_c0: Digalactosylceramide galactohydrolase | H2O + Digalactosylceramide => Galactose + Cerebroside | cytosol | 3.2.1.22 | CP102262_1_1373 or CP102262_1_1714 or CP102262_1_2877 or CP102262_1_947 | -
rxn11609_c0: Digalactosyl-diacylglycerol galactohydrolase | H2O + DGDG => Galactose + MGDG | cytosol | 3.2.1.22 | CP102262_1_1373 or CP102262_1_1714 or CP102262_1_2877 or CP102262_1_947 | -
rxn15142_c0: Galactosylglycerol galactohydrolase | H2O + Galactosylglycerol => Glycerol + beta D-Galactose | cytosol | 3.2.1.22 | CP102262_1_1373 or CP102262_1_1714 or CP102262_1_2877 or CP102262_1_947 | -
rxn15143_c0: Galactosylglycerol galactohydrolase | H2O + Galactosylglycerol => Glycerol + alpha-D-Galactose | cytosol | 3.2.1.22 | CP102262_1_1373 or CP102262_1_1714 or CP102262_1_2877 or CP102262_1_947 | -
rxn15152_c0: 1-alpha-D-Galactosyl-myo-inositol galactohydrolase | H2O + Galactinol => L-Inositol + beta D-Galactose | cytosol | 3.2.1.22 | CP102262_1_1373 or CP102262_1_1714 or CP102262_1_2877 or CP102262_1_947 | -
rxn15153_c0: 1-alpha-D-Galactosyl-myo-inositol galactohydrolase | H2O + Galactinol => L-Inositol + alpha-D-Galactose | cytosol | 3.2.1.22 | CP102262_1_1373 or CP102262_1_1714 or CP102262_1_2877 or CP102262_1_947 | -
rxn15179_c0: Epimelibiose galactohydrolase | H2O + Epimelibiose => alpha-D-Galactose + ALPHA-D-MANNOSE | cytosol | 3.2.1.22 | CP102262_1_1373 or CP102262_1_1714 or CP102262_1_2877 or CP102262_1_947 | -
rxn15379_c0: Melibiitol galactohydrolase | H2O + Melibiitol => Sorbitol + beta D-Galactose | cytosol | 3.2.1.22 | CP102262_1_1373 or CP102262_1_1714 or CP102262_1_2877 or CP102262_1_947 | -
rxn15380_c0: Melibiitol galactohydrolase | H2O + Melibiitol => Sorbitol + alpha-D-Galactose | cytosol | 3.2.1.22 | CP102262_1_1373 or CP102262_1_1714 or CP102262_1_2877 or CP102262_1_947 | -
rxn15417_c0: R03634 | H2O + Stachyose => Melitose + beta D-Galactose | cytosol | 3.2.1.22 | CP102262_1_1373 or CP102262_1_1714 or CP102262_1_2877 or CP102262_1_947 | -
rxn15418_c0: R03634 | H2O + Stachyose => Melitose + alpha-D-Galactose | cytosol | 3.2.1.22 | CP102262_1_1373 or CP102262_1_1714 or CP102262_1_2877 or CP102262_1_947 | -
rxn15444_c0: Digalactosylceramide galactohydrolase | H2O + Digalactosylceramide => beta D-Galactose + Cerebroside | cytosol | 3.2.1.22 | CP102262_1_1373 or CP102262_1_1714 or CP102262_1_2877 or CP102262_1_947 | -
rxn15445_c0: Digalactosylceramide galactohydrolase | H2O + Digalactosylceramide => Cerebroside + alpha-D-Galactose | cytosol | 3.2.1.22 | CP102262_1_1373 or CP102262_1_1714 or CP102262_1_2877 or CP102262_1_947 | -
rxn15468_c0: Digalactosyl-diacylglycerol galactohydrolase | H2O + 2,3-Di-O-acyl-1-O-(6-O-alpha-D-galactosyl-beta-D-galactosyl)-D- glycerol => beta D-Galactose + MGDG | cytosol | 3.2.1.22 | CP102262_1_1373 or CP102262_1_1714 or CP102262_1_2877 or CP102262_1_947 | -
rxn15469_c0: Digalactosyl-diacylglycerol galactohydrolase | H2O + 2,3-Di-O-acyl-1-O-(6-O-alpha-D-galactosyl-beta-D-galactosyl)-D- glycerol => MGDG + alpha-D-Galactose | cytosol | 3.2.1.22 | CP102262_1_1373 or CP102262_1_1714 or CP102262_1_2877 or CP102262_1_947 | -
rxn15541_c0: R05549 | H2O + Manninotriose => Melibiose + alpha-D-Galactose | cytosol | 3.2.1.22 | CP102262_1_1373 or CP102262_1_1714 or CP102262_1_2877 or CP102262_1_947 | -